One subsystem of Path2Models BMID000000140847, a genome-scale metabolic model of Chlamydophila felis (strain Fe/C-56): 2 reactions and 1 gene.
The model assigns no subsystems; reactions are grouped by the KEGG pathway of their KEGG reaction, so a group may be only a fragment of its pathway. Arrows are two-way because the pipeline did not curate directions.

1. Nicotinate D-ribonucleotide phosphohydrolase, EC 3.1.3.5
   nicotinate beta-D-ribonucleotide + H2O <=> beta-D-ribosylnicotinate + phosphate  (intracellular)
   Genes: CF0488

2. Nicotinamide ribonucleotide phosphohydrolase, EC 3.1.3.5
   H2O + beta-nicotinamide D-ribonucleotide <=> beta-nicotinamide D-riboside + phosphate  (intracellular)
   Genes: CF0488

Subsystem: Nicotinate and nicotinamide metabolism